Valine, leucine, and isoleucine metabolism in Vibrio parahaemolyticus AQ3810
Subsystem of AGORA2 Vibrio parahaemolyticus AQ3810, a genome-scale metabolic model of Vibrio parahaemolyticus AQ3810, version 2.01. It holds 46 reactions and 51 genes.

- (R)-2,3-Dihydroxy-3-methylpentanoate + NADP+ <=> (R)-3-Hydroxy-3-methyl-2-oxopentanoate + H+ + NADPH in the cytosol. (R)-2,3-Dihydroxy-3-methylpentanoate:NADP+ oxidoreductase (EC 1.1.1.86), encoded by (WP_005455226.1 or D030_RS18045) or (WP_005455226.1 or D030_RS18045).
- (S)-2-Aceto-2-hydroxybutanoate <=> (R)-3-Hydroxy-3-methyl-2-oxopentanoate in the cytosol. (S)-2-Aceto-2-hydroxybutanoate isomerase (EC 1.1.1.86, 5.4.99.3), encoded by (D030_RS18045 or WP_005455226.1) or (D030_RS18045 or WP_005455226.1).
- 2-methylbutanoyl-CoA(4-) + dihydrolipoamide <=> S-(2-Methylbutanoyl)-dihydrolipoamide + CoA in the cytosol. (S)-2-methylbutanoyl-CoA:enzyme N6-(dihydrolipoyl)lysine S-(2-methylbutanoyl)transferase (EC 2.3.1.168), encoded by D030_RS02490.
- dihydrolipoamide + Isovaleryl-CoA <=> S-(2-Methylbutanoyl)-dihydrolipoamide + CoA in the cytosol. 3-methylbutanoyl-CoA:enzyme N6-(dihydrolipoyl)lysine (EC 2.3.1.168), encoded by D030_RS02490.
- 2-Methyl-1-hydroxybutyl-TPP + lipoamide <=> S-(2-Methylbutanoyl)-dihydrolipoamide + Thiamine diphosphate in the cytosol. LPAMMBT2 (EC 1.2.4.4), encoded by D030_RS02500 and D030_RS02495.
- 3-methyl-2-oxobutanoate + H+ + Thiamine diphosphate => 2-Methyl-1-hydroxypropyl-TPP + CO2 in the cytosol. Branched-chain alpha-keto acid dehydrogenase, E1 component, beta subunit (EC 1.2.4.4), encoded by D030_RS02500 and D030_RS02495.
- 2-Methyl-1-hydroxypropyl-TPP + lipoamide <=> S-(2-Methylpropanoyl)-dihydrolipoamide + Thiamine diphosphate in the cytosol. LPAMMPT (EC 1.2.4.4), encoded by D030_RS02495 and D030_RS02500.
- dihydrolipoamide + isobutyryl-CoA(4-) <=> S-(2-Methylpropanoyl)-dihydrolipoamide + CoA in the cytosol. 2-methylpropanoyl-coa[c]:enzyme N6-(dihydrolipoyl)lysine (EC 2.3.1.168), encoded by D030_RS02490.
- 3-methyl-2-oxopentanoate + H+ + Thiamine diphosphate => 2-Methyl-1-hydroxybutyl-TPP + CO2 in the cytosol. 3 methyl 2 oxopentanoate decarboxylase (EC 1.2.4.4), encoded by D030_RS02500 and D030_RS02495.
- 4-methyl-2-oxopentanoate + H+ + Thiamine diphosphate => 3-Methyl-1-hydroxybutyl-TPP + CO2 in the cytosol. 4-methyl-2-oxopentanoate decarboxylase (EC 1.2.4.4), encoded by D030_RS02500 and D030_RS02495.
- 3-Methyl-1-hydroxybutyl-TPP + lipoamide <=> S-(3-Methylbutanoyl)-dihydrolipoamide + Thiamine diphosphate in the cytosol. LPAMMBT (EC 1.2.4.4), encoded by D030_RS02495 and D030_RS02500.
- 2-Oxobutanoate + Hydroxy ethyl Thiamin diphosphate <=> (S)-2-Aceto-2-hydroxybutanoate + Thiamine diphosphate in the cytosol. (S)-2-Aceto-2-hydroxybutanoate pyruvate-lyase (carboxylating) (EC 2.2.1.6), encoded by ((WP_005459526.1 or D030_RS10145 or D030_RS16415) and D030_RS10140) or WP_005378958.1.
- H+ + Pyruvate + Thiamine diphosphate => CO2 + Hydroxy ethyl Thiamin diphosphate in the cytosol. pyruvatethiamin diphosphate acetaldehydetransferase (EC 2.2.1.6), encoded by (D030_RS10140 and (D030_RS16415 or WP_005459526.1 or D030_RS10145)) or (D030_RS18405 or D030_RS18410) or WP_005378958.1.
- (S)-2-Acetolactate + Thiamine diphosphate <=> Hydroxy ethyl Thiamin diphosphate + Pyruvate in the cytosol. 2-Acetolactate pyruvate-lyase (carboxylating) (EC 2.2.1.6), encoded by (D030_RS10140 and (D030_RS16415 or WP_005459526.1 or D030_RS10145)) or WP_005378958.1.
- H+ + 2 Pyruvate => (S)-2-Acetolactate + CO2 in the cytosol. acetolactate synthase (EC 2.2.1.6), encoded by WP_005378958.1.
- (S)-2-Acetolactate <=> 2-Oxo-3-hydroxyisovalerate in the cytosol. (S)-2-Acetolactate isomerase (EC 5.4.99.3, 1.1.1.86), encoded by D030_RS18045 or WP_005455226.1.
- (R)-2,3-Dihydroxy-3-methylbutanoate + NADP+ <=> 2-Oxo-3-hydroxyisovalerate + H+ + NADPH in the cytosol. ketol-acid reductoisomerase (2,3-dihydroxy-3-methylbutanoate) (EC 1.1.1.86), encoded by (D030_RS18045 or WP_005455226.1) or (D030_RS18045 or WP_005455226.1).
- (R)-2,3-Dihydroxy-3-methylbutanoate + NADP+ <=> (S)-2-Acetolactate + H+ + NADPH in the cytosol. ketol-acid reductoisomerase (2,3-dihydroxy-3-methylbutanoate) (EC 1.1.1.86), encoded by (D030_RS18045 or WP_005455226.1) or (D030_RS18045 or WP_005455226.1).
- Pyruvate + L-valine <=> 3-methyl-2-oxobutanoate + L-alanine in the cytosol. Valine-pyruvate aminotransferase, reversible (EC 2.6.1.66), encoded by D030_RS10415.
- 3-Carboxy-3-hydroxy-4-methylpentanoate + CoA + H+ <=> 3-methyl-2-oxobutanoate + Acetyl-CoA + H2O in the cytosol. 3-methyl-2-oxobutanoate synthase (EC 2.3.3.13, 4.1.3.12), encoded by D030_RS16450 or WP_005459507.1.
- 2-Oxoglutarate + L-valine <=> 3-methyl-2-oxobutanoate + L-glutamate in the cytosol. Valine Transaminase (EC 2.6.1.42, 2.6.1.6), encoded by D030_RS10150.
- 2-Oxoglutarate + L-isoleucine <=> 3-methyl-2-oxopentanoate + L-glutamate in the cytosol. Isoleucine Transaminase (EC 2.6.1.42), encoded by D030_RS10150.
- 2-Oxoglutarate + L-leucine <=> 4-methyl-2-oxopentanoate + L-glutamate in the cytosol. Leucine Transaminase (EC 2.6.1.42, 2.6.1.6, 2.6.1.67), encoded by D030_RS10150.
- 4-methyl-2-oxopentanoate + CoA + NAD+ <=> CO2 + Isovaleryl-CoA + NADH in the cytosol. 2-oxoisovalerate dehydrogenase (acylating; 4-methyl-2-oxopentaoate) (EC 1.2.1.25), no gene assigned.
- FAD + Isovaleryl-CoA <=> 3-methylbut-2-enoyl-CoA(4-) + FADH2 in the cytosol. 3-Methylbutanoyl-CoA:(acceptor) 2,3-oxidoreductase (EC 1.3.8.4), encoded by WP_005463622.1 or D030_RS22230.
- 3-methylbut-2-enoyl-CoA(4-) + ATP + Bicarbonate <=> trans-3-methylglutaconyl-CoA(5-) + ADP + H+ + phosphate in the cytosol. Methylcrotonyl-CoA carboxylase (EC 6.4.1.4), encoded by D030_RS22215 or ((D030_RS22225 or D030_RS02320) and unknown gene).
- Hydroxymethylglutaryl-CoA <=> trans-3-methylglutaconyl-CoA(5-) + H2O in the cytosol. (S)-3-Hydroxy-3-methylglutaryl-CoA hydro-lyase (EC 4.2.1.18), encoded by (D030_RS02315 or D030_RS22220) or (D030_RS22220 or D030_RS02315).
- S-Acetyldihydrolipoamide + Thiamine diphosphate => Hydroxy ethyl Thiamin diphosphate + lipoamide in the cytosol. Lipoamide synthase (EC 1.2.4.1), encoded by D030_RS18405 or D030_RS18410.
- 2-methylbutanoyl-CoA(4-) + FAD <=> 2-methylcrotonoyl-CoA(4-) + FADH2 in the cytosol. (S)-2-methylbutanoyl-coa[c]:acceptor 2,3-oxidoreductase (EC 1.3.8.1, 1.3.8.7, 1.3.99.12), encoded by D030_RS02350 or D030_RS22250.
- 2 2-methylbutanoyl-CoA(4-) + O2 => 2 2-methylcrotonoyl-CoA(4-) + 2 H2O in the cytosol. (S)-2-methylbutanoyl-CoA:oxygen 2,3-oxidoreductase (EC 1.3.8.1), encoded by D030_RS06110.
- 2 isobutyryl-CoA(4-) + O2 => 2 2-Methylprop-2-enoyl-CoA + 2 H2O in the cytosol. acyl-CoA dehydrogenase (Isobutiryl-CoA) (EC 1.3.8.1), encoded by D030_RS06110.
- FAD + isobutyryl-CoA(4-) <=> 2-Methylprop-2-enoyl-CoA + FADH2 in the cytosol. 2-Methylpropanoyl-coa[c]:(acceptor) 2,3-oxidoreductase (EC 1.3.8.1, 1.3.8.7, 1.3.99.12), encoded by D030_RS22250 or D030_RS02350.
- L-leucine <=> (3R)-beta-Leucine in the cytosol. (2S)-alpha-Leucine 2,3-aminomutase, encoded by WP_005456970.1 or D030_RS04475.
- (R)-2,3-Dihydroxy-3-methylbutanoate => 3-methyl-2-oxobutanoate + H2O in the cytosol. dihydroxy-acid dehydratase (2,3-dihydroxy-3-methylbutanoate) (EC 4.2.1.9), encoded by WP_005481171.1 or D030_RS10155.
- (R)-2,3-Dihydroxy-3-methylpentanoate => 3-methyl-2-oxopentanoate + H2O in the cytosol. Dihydroxy-acid dehydratase (2,3-dihydroxy-3-methylpentanoate) (EC 4.2.1.9), encoded by WP_005481171.1 or D030_RS10155.
- 3-hydroxy-2-methylpropanoate + NAD+ => 2-methyl-3-oxopropanoate + H+ + NADH in the cytosol. 3 hydroxyisobutyrate dehydrogenase (EC 1.1.1.31), encoded by (D030_RS02365 or WP_005455759.1 or WP_005463639.1 or D030_RS22270) or (D030_RS22270 or WP_005463639.1 or WP_005455759.1 or D030_RS02365).
- 2-methyl-3-oxopropanoate + CoA + NAD+ => CO2 + NADH + Propanoyl-CoA in the cytosol. methylmalonate-semialdehyde dehydrogenase (EC 1.2.1.27), encoded by D030_RS22245.
- D-erythro-3-Methylmalate + NAD+ => 2-Oxobutanoate + CO2 + NADH in the cytosol. (2R,3S)-3-methylmalate:NAD+ oxidoreductase, encoded by D030_RS16455 or WP_005459506.1.
- 3-Carboxy-2-hydroxy-4-methylpentanoate + NAD+ <=> 3-Carboxy-4-methyl-2-oxopentanoate + H+ + NADH in the cytosol. 3-isopropylmalate dehydrogenase (EC 1.1.1.85), encoded by (D030_RS16455 or WP_005459506.1) or (D030_RS16455 or WP_005459506.1).
- 3-Carboxy-4-methyl-2-oxopentanoate + H+ => 4-methyl-2-oxopentanoate + CO2 in the cytosol. 2-Oxo-4-methyl-3-carboxypentanoate decarboxylation (EC 1.1.1.85), encoded by WP_005459506.1 or D030_RS16455.
- 3-Carboxy-2-hydroxy-4-methylpentanoate <=> 2-Isopropylmaleate + H2O in the cytosol. 3-isopropylmalate dehydratase (EC 4.2.1.33), encoded by (D030_RS16465 or WP_005459504.1) or (D030_RS16460 or WP_005459505.1) or ((D030_RS16460 or WP_005459505.1) and (WP_005459504.1 or D030_RS16465)).
- 2-Isopropylmaleate + H2O <=> 3-Carboxy-3-hydroxy-4-methylpentanoate in the cytosol. 2-isopropylmalate hydratase (EC 4.2.1.33), encoded by (D030_RS16465 or WP_005459504.1) or (D030_RS16460 or WP_005459505.1) or ((WP_005459504.1 or D030_RS16465) and (D030_RS16460 or WP_005459505.1)).
- 2-methylacetoacetyl-CoA(4-) + CoA => Acetyl-CoA + Propanoyl-CoA in the cytosol. 2-Methylacetyl-CoA thiolase (EC 2.3.1.16), encoded by (D030_RS02335 or D030_RS22240) or (WP_031842746.1 or D030_RS21765 or WP_005457699.1 or D030_RS10465 or D030_RS07960).
- L-erythro-3-Methylmalyl-CoA <=> H2O + H+ + Mesaconyl-CoA in the cytosol. (2R,3S)-2-methylmalyl-CoA hydro-lyase (2-methylfumaryl-CoA-forming), encoded by WP_005455767.1 or WP_031843491.1 or WP_005463629.1.
- CoA + 3-oxopropanoate + NAD+ => Acetyl-CoA + CO2 + NADH in the cytosol. methylmalonate-semialdehyde dehydrogenase (malonic semialdehyde) (EC 1.2.1.27), encoded by D030_RS22245.
- Acetoacetate + Succinyl-CoA => Acetoacetyl-CoA + Succinate in the cytosol. 3-oxoacid CoA-transferase (Succinyl-CoA: acetoacetate) (EC 2.8.3.5), no gene assigned.

Genes: WP_005455226.1, D030_RS18045, D030_RS02490, D030_RS02350, D030_RS22250, D030_RS02500, D030_RS02495, D030_RS16450, WP_005459507.1, WP_005459526.1, D030_RS10145, D030_RS16415, D030_RS10140, WP_005378958.1, D030_RS18405, D030_RS18410, D030_RS06110, WP_005463622.1, D030_RS22230, WP_005456970.1, D030_RS04475, WP_005481171.1, D030_RS10155, D030_RS02365, WP_005455759.1, WP_005463639.1, D030_RS22270, D030_RS10150, D030_RS16455, WP_005459506.1, D030_RS16465, WP_005459504.1, D030_RS16460, WP_005459505.1, D030_RS02335, D030_RS22240, WP_031842746.1, D030_RS21765, WP_005457699.1, D030_RS10465, D030_RS07960, D030_RS22215, D030_RS22225, D030_RS02320, D030_RS02315, D030_RS22220, WP_005455767.1, WP_031843491.1, WP_005463629.1, D030_RS22245, D030_RS10415